One subsystem of C_acetobutylicum (DriesClose/Validation-PaRMMoSaHN), a genome-scale metabolic model of an organism or community that the file does not name: 41 reactions and 3 genes.

- CoA + 3-Oxoadipyl-CoA -> Acetyl-CoA + Succinyl-CoA in the cytosol. Succinyl-CoA:acetyl-CoA C-acyltransferase (EC 2.3.1.9, 2.3.1.16), encoded by BCPNCO_14705 or BCPNCO_19510. KEGG R00829; MetaNetX MNXR94967.
- Acetyl-CoA + Propionyl-CoA <-> CoA + 2-Methylacetoacetyl-CoA in the cytosol. acetyl-CoA:propanoyl-CoA 2-C-acetyltransferase (EC 2.3.1.9, 2.3.1.16), encoded by BCPNCO_14705 or BCPNCO_19510. KEGG R00927; MetaNetX MNXR95195.
- Acetyl-CoA + Butyryl-CoA <-> CoA + 3-Oxohexanoyl-CoA in the cytosol. butanoyl-CoA:acetyl-CoA C-butanoyltransferase (EC 2.3.1.9, 2.3.1.16), encoded by BCPNCO_14705 or BCPNCO_19510. KEGG R01177; MetaNetX MNXR95196.
- Acetyl-CoA + Octanoyl-CoA <-> CoA + 3-Oxodecanoyl-CoA in the cytosol. Octanoyl-CoA:acetyl-CoA C-acyltransferase (EC 2.3.1.9, 2.3.1.16), encoded by BCPNCO_14705 or BCPNCO_19510. KEGG R03778; MetaNetX MNXR95198.
- Acetyl-CoA + Myristoyl-CoA <-> CoA + 3-Oxopalmitoyl-CoA in the cytosol. myristoyl-CoA:acetylCoA C-myristoyltransferase (EC 2.3.1.9, 2.3.1.16), encoded by BCPNCO_14705 or BCPNCO_19510. KEGG R03991; MetaNetX MNXR95203.
- Acetyl-CoA + Decanoyl-CoA <-> CoA + 3-Oxododecanoyl-CoA in the cytosol. Decanoyl-CoA:acetyl-CoA C-acyltransferase (EC 2.3.1.9, 2.3.1.16), encoded by BCPNCO_14705 or BCPNCO_19510. KEGG R04742; MetaNetX MNXR95200.
- Acetyl-CoA + Hexanoyl-CoA <-> CoA + 3-Oxooctanoyl-CoA in the cytosol. Hexanoyl-CoA:acetyl-CoA C-acyltransferase (EC 2.3.1.9, 2.3.1.16), encoded by BCPNCO_14705 or BCPNCO_19510. KEGG R04747; MetaNetX MNXR109092.
- CoA + Benzoyl acetyl-CoA <-> H+ + Acetyl-CoA + Benzoyl-CoA in the cytosol. rxn03796 (EC 2.3.1.9, 2.3.1.16), encoded by BCPNCO_14705 or BCPNCO_19510. KEGG R05506; MetaNetX MNXR109642.
- Acetyl-CoA + Acyl-CoA <-> CoA + 3-Oxoacyl-CoA in the cytosol. Acyl-CoA:acetyl-CoA C-acyltransferase (EC 2.3.1.9, 2.3.1.16), encoded by BCPNCO_14705 or BCPNCO_19510. KEGG R00391; MetaNetX MNXR100928.
- Acetyl-CoA + Lauroyl-CoA <-> CoA + 3-Oxotetradecanoyl-CoA in the cytosol. Lauroyl-CoA:acetyl-CoA C-acyltransferase (EC 2.3.1.9, 2.3.1.16), encoded by BCPNCO_14705 or BCPNCO_19510. KEGG R03858; MetaNetX MNXR95201.
- Acetyl-CoA + OPC6-CoA <-> CoA + 3-Oxo-OPC8-CoA in the cytosol. rxn07681 (EC 2.3.1.9, 2.3.1.16), encoded by BCPNCO_14705 or BCPNCO_19510. KEGG R07891; MetaNetX MNXR111474.
- Acetyl-CoA + OPC4-CoA <-> CoA + 3-Oxo-OPC6-CoA in the cytosol. rxn07685 (EC 2.3.1.9, 2.3.1.16), encoded by BCPNCO_14705 or BCPNCO_19510. KEGG R07895; MetaNetX MNXR111478.
- Acetyl-CoA + (+)-7-Isojasmonic acid CoA <-> CoA + 3-Oxo-OPC4-CoA in the cytosol. rxn07689 (EC 2.3.1.9, 2.3.1.16), encoded by BCPNCO_14705 or BCPNCO_19510. KEGG R07899; MetaNetX MNXR111482.
- Acetyl-CoA + (4Z,7Z,10Z,13Z,16Z,19Z)-Docosahexaenoyl-CoA <-> CoA + (6Z,9Z,12Z,15Z,18Z,21Z)-3-Oxotetracosahexa-6,9,12,15,18,21-enoyl-CoA in the cytosol. rxn07727 (EC 2.3.1.9, 2.3.1.16), encoded by BCPNCO_14705 or BCPNCO_19510. KEGG R07937; MetaNetX MNXR111520.
- Acetyl-CoA + (4Z,7Z,10Z,13Z,16Z)-Docosapentaenoyl-CoA <-> CoA + (6Z,9Z,12Z,15Z,18Z)-3-Oxotetracosapenta-6,9,12,15,18-enoyl-CoA in the cytosol. rxn07743 (EC 2.3.1.9, 2.3.1.16), encoded by BCPNCO_14705 or BCPNCO_19510. KEGG R07953; MetaNetX MNXR111536.
- CoA + 7-Methyl-3-oxo-6-octenoyl-CoA <-> Acetyl-CoA + 5-Methylhex-4-enoyl-CoA in the cytosol. 7-methyl-3-oxo-6-octenoyl-CoA:acetyl-CoA C-acyltransferase (EC 2.3.1.9, 2.3.1.16), encoded by BCPNCO_14705 or BCPNCO_19510. KEGG R08091; MetaNetX MNXR111670.
- CoA + 5-Methyl-3-oxo-4-hexenoyl-CoA <-> H+ + Acetyl-CoA + Dimethylacryloyl-CoA in the cytosol. 3-methylcrotonyl-CoA:acetyl-CoA C-acyltransferase (EC 2.3.1.9, 2.3.1.16), encoded by BCPNCO_14705 or BCPNCO_19510. KEGG R08095; MetaNetX MNXR111674.
- 3-Hydroxyisovaleryl-CoA <-> H2O + H+ + Dimethylacryloyl-CoA in the cytosol. 3-Hydroxyisopentyl-CoA hydro-lyase (EC 4.2.1.17), encoded by BCPNCO_13905. KEGG R04137; MetaNetX MNXR97882.
- 3-Hydroxypropanoyl-CoA <-> H2O + Acrylyl-CoA in the cytosol. 3-Hydroxypropionyl-CoA hydro-lyase (EC 4.2.1.116), encoded by BCPNCO_13905. KEGG R03045; MetaNetX MNXR100691.
- (S)-3-Hydroxydodecanoyl-CoA <-> H2O + (2E)-Dodecenoyl-CoA in the cytosol. (S)-3-Hydroxydodecanoyl-CoA hydro-lyase (EC 4.2.1.74), encoded by BCPNCO_13905. KEGG R04170; MetaNetX MNXR97890.
- 2-methyl-3-hydroxy-butyryl-CoA <-> H2O + Tiglyl-CoA in the cytosol. (2S,3S)-3-Hydroxy-2-methylbutanoyl-CoA hydro-liase (EC 4.2.1.17), encoded by BCPNCO_13905. KEGG R04204; MetaNetX MNXR97894.
- H2O + H+ + Tiglyl-CoA <-> 3-Hydroxy-2-methyl-butyryl-CoA in the cytosol. Enoyl-CoA-hydratase-1 (EC 4.2.1.17), encoded by BCPNCO_13905.
- H2O + Methacrylyl-CoA <-> (S)-3-Hydroxyisobutyryl-CoA in the cytosol. (S)-3-Hydroxyisobutyryl-CoA hydro-lyase (EC 4.2.1.17), encoded by BCPNCO_13905. MetaNetX MNXR97885.
- (S)-3-Hydroxyhexadecanoyl-CoA <-> H2O + (2E)-Hexadecenoyl-CoA in the cytosol. (S)-3-Hydroxyhexadecanoyl-CoA hydro-lyase (EC 4.2.1.74), encoded by BCPNCO_13905. KEGG R04738; MetaNetX MNXR97892.
- (S)-3-Hydroxytetradecanoyl-CoA <-> H2O + (2E)-Tetradecenoyl-CoA in the cytosol. (S)-3-Hydroxytetradecanoyl-CoA hydro-lyase (EC 4.2.1.74), encoded by BCPNCO_13905. KEGG R04740; MetaNetX MNXR97891.
- (S)-Hydroxydecanoyl-CoA <-> H2O + (2E)-Decenoyl-CoA in the cytosol. (S)-Hydroxydecanoyl-CoA hydro-lyase (EC 4.2.1.74), encoded by BCPNCO_13905. KEGG R04744; MetaNetX MNXR97889.
- (S)-Hydroxyoctanoyl-CoA <-> H2O + (2E)-Octenoyl-CoA in the cytosol. (S)-Hydroxyoctanoyl-CoA hydro-lyase (EC 4.2.1.74), encoded by BCPNCO_13905. KEGG R04746; MetaNetX MNXR97888.
- (S)-Hydroxyhexanoyl-CoA <-> H2O + (2E)-Hexenoyl-CoA in the cytosol. (S)-Hydroxyhexanoyl-CoA hydro-lyase (EC 4.2.1.74), encoded by BCPNCO_13905. KEGG R04749; MetaNetX MNXR97886.
- CoA + 3alpha,7alpha-Dihydroxy-5beta-24-oxocholestanoyl-CoA -> Propionyl-CoA + Chenodeoxyglycocholoyl-CoA in the cytosol. acetyl-CoA C-acyltransferase, putative / 3-ketoacyl-CoA thiolase, putative (EC 2.3.1.9, 2.3.1.16), encoded by BCPNCO_14705 or BCPNCO_19510.
- H2O + cis-2-Methyl-5-isopropylhexa-2,5-dienoyl-CoA <-> 3-Hydroxy-2,6-dimethyl-5-methylene-heptanoyl-CoA in the cytosol. cis-2-Methyl-5-isopropylhexa-2,5-dienoyl-CoA hydro-lyase (EC 4.2.1.17), encoded by BCPNCO_13905. KEGG R06411; MetaNetX MNXR110228.
- H2O + trans-2-Methyl-5-isopropylhexa-2,5-dienoyl-CoA <-> 3-Hydroxy-2,6-dimethyl-5-methylene-heptanoyl-CoA in the cytosol. trans-2-Methyl-5-isopropylhexa-2,5-dienoyl-CoA hydro-lyase (EC 4.2.1.17), encoded by BCPNCO_13905. KEGG R06412; MetaNetX MNXR110229.
- H2O + 5-Carboxy-2-pentenoyl-CoA <-> H+ + (3S)-3-Hydroxyadipyl-CoA in the cytosol. (3S)-3-hydroxyacyl-CoA hydro-lyase (EC 4.2.1.17), encoded by BCPNCO_13905. MetaNetX MNXR110666.
- (S)-3-Hydroxyacyl-CoA <-> H2O + trans-2-Enoyl-CoA in the cytosol. (3S)-3-Hydroxyacyl-CoA hydro-lyase (EC 4.2.1.74), encoded by BCPNCO_13905. KEGG R02685; MetaNetX MNXR107667.
- (R)-3-Hydroxyacyl-CoA <-> H2O + cis-2,3-Dehydroacyl-CoA in the cytosol. (3R)-3-Hydroxyacyl-CoA hydro-lyase (EC 4.2.1.17), encoded by BCPNCO_13905. KEGG R03224; MetaNetX MNXR108030.
- 3-Hydroxy-OPC8-CoA <-> H2O + trans-2-Enoyl-OPC8-CoA in the cytosol. rxn07679 (EC 4.2.1.74), encoded by BCPNCO_13905. KEGG R07889; MetaNetX MNXR111472.
- 3-Hydroxy-OPC6-CoA <-> H2O + trans-2-Enoyl-OPC6-CoA in the cytosol. rxn07683 (EC 4.2.1.74), encoded by BCPNCO_13905. KEGG R07893; MetaNetX MNXR111476.
- 3-Hydroxy-OPC4-CoA <-> H2O + trans-2-Enoyl-OPC4-CoA in the cytosol. rxn07687 (EC 4.2.1.74), encoded by BCPNCO_13905. KEGG R07897; MetaNetX MNXR111480.
- H2O + (2E)-5-Methylhexa-2,4-dienoyl-CoA <-> 3-Hydroxy-5-methylhex-4-enoyl-CoA in the cytosol. 3-hydroxy-5-methylhex-4-enoyl-CoA hydro-lyase (EC 4.2.1.17), encoded by BCPNCO_13905. KEGG R08093; MetaNetX MNXR111672.
- (S)-3-Hydroxyoctadecanoyl-CoA <-> H2O + (2E)-Octadecenoyl-CoA in the cytosol. 3-hydroxyacyl-CoA dehydratase (3-hydroxyoctadecanoyl-CoA) (EC 4.2.1.17), encoded by BCPNCO_13905.
- CoA + 3-Oxostearoyl-CoA -> H+ + Acetyl-CoA + Palmitoyl-CoA in the cytosol. 3-ketoacyl-CoA thiolase (EC 2.3.1.9, 2.3.1.16), encoded by BCPNCO_14705 or BCPNCO_19510.
- H2O + H+ + Methacrylyl-CoA <-> 3-Hydroxyisobutyryl-CoA in the cytosol. Enoyl-CoA hydratase (EC 4.2.1.17), encoded by BCPNCO_13905.

Subsystem: docosahexaenoate biosynthesis III (6-desaturase, mammals)